One subsystem of SRR9206025.asm1 (Gibbons-Lab/2021_microbiome_course_data), a genome-scale metabolic model of an organism or community that the file does not name: 34 reactions and 8 genes.
The model file names no subsystems; reactions are grouped by the subsystem or pathway that their identifiers have in BiGG, VMH, KEGG or MetaCyc, so a group may be only a fragment of its pathway.

1. 2 5 diketo D gluconate transport via diffusion  extracellular to periplasm
   2,5-diketo-D-gluconate [extracellular space] <=> 2,5-diketo-D-gluconate [periplasm]

2. Ampicilin transport  extracellular
   Ampicillin [extracellular space] <=> Ampicillin [periplasm]

3. L Carnosine transport via diffusion  extracellular to periplasm
   L-Carnosine [extracellular space] <=> L-Carnosine [periplasm]

4. Chloramphenicol transport via TolC system
   Chloramphenicol [periplasm] + H+ [periplasm] => Chloramphenicol [extracellular space] + H+ [cytosol]
   Genes: k141_128_33 or (k141_126_144 and k141_83_14) or (k141_72_12 and k141_83_14) or (k141_126_143 and k141_72_12 and k141_83_14)

5. Co transport via diffusion (extracellular to periplasm)
   Carbon monoxide [extracellular space] <=> Carbon monoxide [periplasm]
   Genes: none (spontaneous)

6. Doxorubicin transport via TolC system
   Doxorubicin [periplasm] + H+ [periplasm] => Doxorubicin [extracellular space] + H+ [cytosol]
   Genes: (k141_126_144 and k141_83_14) or (k141_72_12 and k141_83_14)

7. Ferric-dicitrate transport via ton system (extracellular)
   Fe(III)dicitrate [extracellular space] + H+ [periplasm] => Fe(III)dicitrate [periplasm] + H+ [cytosol]
   Genes: k141_99_61

8. Fe-enterobactin transport via ton system (extracellular)
   Fe-enterobactin [extracellular space] + H+ [periplasm] => Fe-enterobactin [periplasm] + H+ [cytosol]
   Genes: k141_99_71

9. Fusidic acid transport via TolC system
   Fusidic acid [periplasm] + H+ [periplasm] => Fusidic acid [extracellular space] + H+ [cytosol]
   Genes: (k141_126_144 and k141_83_14) or (k141_72_12 and k141_83_14)

10. Maltohexaose transport via diffusion (extracellular to periplasm) irreversible
   Maltohexaose [extracellular space] => Maltohexaose [periplasm]

11. 1-O-methyl-Beta-D-glucuronate via diffusion (extracellular)
   1-O-methyl-Beta-D-glucuronate [extracellular space] <=> 1-O-methyl-Beta-D-glucuronate [periplasm]

12. M xylene  outer membrane porin transport
   M-Xylene [extracellular space] <=> M-Xylene [periplasm]

13. Nitrogen exchange, diffusion (extra-organism to periplasm)
   Nitrogen [extracellular space] <=> Nitrogen [periplasm]

14. 1  Phenyldecanoic acid transport via diffusion  extracellular to periplasm
   10 Phenyldecanoic acid [extracellular space] => 10 Phenyldecanoic acid [periplasm]

15. 7 Phenylheptanoic acid transport via diffusion  extracellular to periplasm
   7 Phenylheptanoic acid [extracellular space] => 7 Phenylheptanoic acid [periplasm]

16. 6 Phenylhexanoic transport via diffusion  extracellular to periplasm
   6 Phenylhexanoic acid [extracellular space] => 6 Phenylhexanoic acid [periplasm]

17. 9 Phenylnonanoic acid transport via diffusion  extracellular to periplasm
   9 Phenylnonanoic acid [extracellular space] => 9 Phenylnonanoic acid [periplasm]

18. 8 Phenyloctanoic acid transport via diffusion  extracellular to periplasm
   8 Phenyloctanoic acid [extracellular space] => 8 Phenyloctanoic acid [periplasm]

19. 5 Phenylvaleric acid transport via diffusion  extracellular to periplasm
   5 phenylvaleric acid [extracellular space] => 5 phenylvaleric acid [periplasm]

20. Propanol transport via diffusion (extracellular to periplasm)
   1-Propanol [extracellular space] <=> 1-Propanol [periplasm]

21. Pentanoate transport via diffusion (extracellular to periplasm)
   Pentanoate [extracellular space] <=> Pentanoate [periplasm]

22. P xylene  outer membrane porin transport
   P-methyltoluene [extracellular space] <=> P-methyltoluene [periplasm]

23. R 3 Hydroxyphenyl acid transport diffusion C40  extracellularperiplasm
   3 Hydroxyphenylbutanoic acid [periplasm] <=> 3 Hydroxyphenylbutanoic acid [extracellular space]

24. R 3 Hydroxyphenyl acid transport diffusion C50  extracellularperiplasm
   3 Hydroxy 5 phenylpentanoic acic [periplasm] <=> 3 Hydroxy 5 phenylpentanoic acic [extracellular space]

25. R 3 Hydroxyphenyl acid transport diffusion C70  extracellularperiplasm
   3 Hydroxy 7 phenylheptanoic acid [periplasm] <=> 3 Hydroxy 7 phenylheptanoic acid [extracellular space]

26. R 3 Hydroxyphenyl acid transport diffusion C80  extracellularperiplasm
   3 Hydroxy 8 phenyloctanoic acid [periplasm] <=> 3 Hydroxy 8 phenyloctanoic acid [extracellular space]

27. Salmochelin S4 Fe III transport via ton system extracellular
   H+ [periplasm] + Salmochelin-S4-Fe-III [extracellular space] => H+ [cytosol] + Salmochelin-S4-Fe-III [periplasm]
   Genes: k141_99_61

28. Trinitrotoluene transport via diffusion  extracellular to periplasm  irreversible
   2 4 6 Trinitrotoluene [extracellular space] => 2 4 6 Trinitrotoluene [periplasm]

29. Toluene  outer membrane porin transport
   Toluene [extracellular space] <=> Toluene [periplasm]

30. Tetracycline transport via TolC system
   H+ [periplasm] + Tetracycline [periplasm] => H+ [cytosol] + Tetracycline [extracellular space]
   Genes: k141_128_33 or (k141_126_144 and k141_83_14) or (k141_72_12 and k141_83_14) or (k141_126_143 and k141_72_12 and k141_83_14)

31. Novobiocin transport via diffusion (extracellular to periplasm)
   Novobiocin [extracellular space] <=> Novobiocin [periplasm]
   Genes: none (spontaneous)

32. Novobiocin transport via TolC system
   H+ [periplasm] + Novobiocin [periplasm] => H+ [cytosol] + Novobiocin [extracellular space]
   Genes: (k141_126_144 and k141_83_14) or (k141_72_12 and k141_83_14)

33. Protoheme transport irreversible out via diffusion (periplasm to extracellular)
   Protoheme [periplasm] => Protoheme [extracellular space]

34. Heme ton dependend transport system  extracellular to periplasm
   H+ [periplasm] + Protoheme [extracellular space] => H+ [cytosol] + Protoheme [periplasm]
   Genes: k141_120_42

Genes: k141_128_33, k141_126_144, k141_83_14, k141_72_12, k141_126_143, k141_99_61, k141_99_71, k141_120_42

Subsystem: Transport, Outer Membrane